# Terpenoid backbone biosynthesis - Cellvibrio sp. KY-GH-1
KEGG pathway ceg00900
Organism: Cellvibrio sp. KY-GH-1 (Prokaryotes > Bacteria > other Gammaproteobacteria > Cellvibrio)
Genes are placed on KEGG's reference pathway by orthology. The organism may not use every step.
Class: Metabolism > Metabolism of terpenoids and polyketides

Terpenoids, also known as isoprenoids, are a large class of natural products consisting of isoprene (C5) units. There are two biosynthetic pathways, the mevalonate pathway and the non-mevalonate pathway or the MEP/DOXP pathway, for the terpenoid building blocks: isopentenyl diphosphate (IPP) and dimethylallyl diphosphate (DMAPP). The action of prenyltransferases then generates higher-order building blocks: geranyl diphosphate (GPP), farsenyl diphosphate (FPP), and geranylgeranyl diphosphate (GGPP), which are the precursors of monoterpenoids (C10), sesquiterpenoids (C15), and diterpenoids (C20), respectively. Condensation of these building blocks gives rise to the precursors of sterols (C30) and carotenoids (C40). The MEP/DOXP pathway is absent in higher animals and fungi, but in green plants the MEP/DOXP and mevalonate pathways co-exist in separate cellular compartments. The MEP/DOXP pathway, operating in the plastids, is responsible for the formation of essential oil monoterpenes and linalyl acetate, some sesquiterpenes, diterpenes, and carotenoids and phytol. The mevalonate pathway, operating in the cytosol, gives rise to triterpenes, sterols, and most sesquiterpenes.

C5 isoprenoid biosynthesis, non-mevalonate pathway (module M00096, partly present)
1) D-Glyceraldehyde 3-phosphate + Pyruvate <=> 1-Deoxy-D-xylulose 5-phosphate. Pyruvate + D-Glyceraldehyde 3-phosphate <=> 1-Deoxy-D-xylulose 5-phosphate + CO2 (R05636, EC 2.2.1.7). Catalysed by 1-deoxy-D-xylulose-5-phosphate synthase: D0C16_18630.
2) 1-Deoxy-D-xylulose 5-phosphate => 2-C-Methyl-D-erythritol 4-phosphate. 2-C-Methyl-D-erythritol 4-phosphate + NADP+ <=> 1-Deoxy-D-xylulose 5-phosphate + NADPH + H+ (R05688, EC 1.1.1.267). Catalysed by 1-deoxy-D-xylulose-5-phosphate reductoisomerase: D0C16_09240.
3) 2-C-Methyl-D-erythritol 4-phosphate => 4-(Cytidine 5'-diphospho)-2-C-methyl-D-erythritol. 2-C-Methyl-D-erythritol 4-phosphate + CTP <=> 4-(Cytidine 5'-diphospho)-2-C-methyl-D-erythritol + Diphosphate (R05633, EC 2.7.7.60). Catalysed by 2-C-methyl-D-erythritol 4-phosphate cytidylyltransferase: D0C16_07050.
4) 4-(Cytidine 5'-diphospho)-2-C-methyl-D-erythritol => 2-Phospho-4-(cytidine 5'-diphospho)-2-C-methyl-D-erythritol. 4-(Cytidine 5'-diphospho)-2-C-methyl-D-erythritol + ATP <=> 2-Phospho-4-(cytidine 5'-diphospho)-2-C-methyl-D-erythritol + ADP (R05634, EC 2.7.1.148). Catalysed by 4-diphosphocytidyl-2-C-methyl-D-erythritol kinase: D0C16_12400.
5) 2-Phospho-4-(cytidine 5'-diphospho)-2-C-methyl-D-erythritol => 2-C-Methyl-D-erythritol 2,4-cyclodiphosphate. 2-Phospho-4-(cytidine 5'-diphospho)-2-C-methyl-D-erythritol <=> 2-C-Methyl-D-erythritol 2,4-cyclodiphosphate + CMP (R05637, EC 4.6.1.12). Catalysed by 2-C-methyl-D-erythritol 2,4-cyclodiphosphate synthase: D0C16_07045.
6) 2-C-Methyl-D-erythritol 2,4-cyclodiphosphate => 1-Hydroxy-2-methyl-2-butenyl 4-diphosphate. 2-C-Methyl-D-erythritol 2,4-cyclodiphosphate + 2 Reduced ferredoxin <=> 1-Hydroxy-2-methyl-2-butenyl 4-diphosphate + H2O + 2 Oxidized ferredoxin (R08689, EC 1.17.7.1). Catalysed by (E)-4-hydroxy-3-methylbut-2-enyl-diphosphate synthase: D0C16_05205. Alternatively: 1-Hydroxy-2-methyl-2-butenyl 4-diphosphate + H2O + Oxidized flavodoxin <=> 2-C-Methyl-D-erythritol 2,4-cyclodiphosphate + Reduced flavodoxin (R10859, EC 1.17.7.3). Catalysed by (E)-4-hydroxy-3-methylbut-2-enyl-diphosphate synthase: D0C16_05205.
7) 1-Hydroxy-2-methyl-2-butenyl 4-diphosphate => Isopentenyl diphosphate. 1-Hydroxy-2-methyl-2-butenyl 4-diphosphate + 2 Reduced ferredoxin + 2 H+ <=> Isopentenyl diphosphate + 2 Oxidized ferredoxin + H2O (R05884, EC 1.17.7.4). Catalysed by 4-hydroxy-3-methylbut-2-en-1-yl diphosphate reductase: D0C16_19390.
8) Isopentenyl diphosphate <=> Dimethylallyl diphosphate. Reaction R01123. No gene is listed for this step.

C10-C20 isoprenoid biosynthesis, bacteria (module M00364, partly present)
1) Dimethylallyl diphosphate + Isopentenyl diphosphate => Geranyl diphosphate. Dimethylallyl diphosphate + Isopentenyl diphosphate <=> Diphosphate + Geranyl diphosphate (R01658, EC 2.5.1.1). Catalysed by geranylgeranyl diphosphate synthase, type II: D0C16_18635.
2) Geranyl diphosphate + Isopentenyl diphosphate => trans,trans-Farnesyl diphosphate. Geranyl diphosphate + Isopentenyl diphosphate <=> Diphosphate + trans,trans-Farnesyl diphosphate (R02003, EC 2.5.1.10). Catalysed by geranylgeranyl diphosphate synthase, type II: D0C16_18635.
3) trans,trans-Farnesyl diphosphate + Isopentenyl diphosphate => Geranylgeranyl diphosphate. trans,trans-Farnesyl diphosphate + Isopentenyl diphosphate <=> Diphosphate + Geranylgeranyl diphosphate (R02061, EC 2.5.1.29). Catalysed by geranylgeranyl diphosphate synthase, type II: D0C16_18635.

Further reactions
  trans-Anhydromevalonate 5-phosphate => Isopentenyl phosphate. trans-Anhydromevalonate 5-phosphate <=> Isopentenyl phosphate + CO2 (R12895, EC 4.1.1.126). Catalysed by flavin prenyltransferase: D0C16_21530.
  1-Hydroxy-2-methyl-2-butenyl 4-diphosphate => Dimethylallyl diphosphate. Dimethylallyl diphosphate + 2 Oxidized ferredoxin + H2O <=> 1-Hydroxy-2-methyl-2-butenyl 4-diphosphate + 2 Reduced ferredoxin + 2 H+ (R08210, EC 1.17.7.4). Catalysed by 4-hydroxy-3-methylbut-2-en-1-yl diphosphate reductase: D0C16_19390.
  trans,trans-Farnesyl diphosphate => di-trans,poly-cis-Undecaprenyl diphosphate. trans,trans-Farnesyl diphosphate + 8 Isopentenyl diphosphate <=> di-trans,poly-cis-Undecaprenyl diphosphate + 8 Diphosphate (R06447, EC 2.5.1.31). Catalysed by undecaprenyl diphosphate synthase: uppS (D0C16_09250).
  trans,trans-Farnesyl diphosphate => all-trans-Octaprenyl diphosphate. trans,trans-Farnesyl diphosphate + 5 Isopentenyl diphosphate <=> all-trans-Octaprenyl diphosphate + 5 Diphosphate (R09248, EC 2.5.1.90). Catalysed by octaprenyl-diphosphate synthase: D0C16_19990.
